# NAD Phosphorylation and Dephosphorylation (SMP0357053)

Organism: Shigella flexneri 5 str. 8401
Category: Metabolite Pathway / Metabolic
Propagated by homology from SMP0002093

## Summary
NAD kinase is required for converting NAD to NADP in various organisms such as groups of archaea, eubacteria and eukaryotes. For example, NAD kinase has shown its important role for the growth in Salmonella enterica and the importance in E.coli. NADP can be converted back to NAD via facilitation of alkaline phosphatase with water (hydroxylation).